Fatty acid oxidation in Blautia nov ERR2221410
Subsystem of AGORA2 Blautia nov ERR2221410, a genome-scale metabolic model of Blautia nov ERR2221410, version 2.01. It holds 8 reactions and 4 genes.

1. acetyl-CoA C-acyltransferase (butanoyl-CoA) (r) (ACACT2r), EC 2.3.1.16
   Acetyl-CoA + Butanoyl-CoA <-> 3-Oxohexanoyl-CoA + Coenzyme A  (cytosol)
   Genes: ERR2221410.contigs.RAST.CDS.959 or ERR2221410.contigs.RAST.CDS.959

2. acetyl-CoA C-acyltransferase (hexanoyl-CoA) (r) (ACACT3r), EC 2.3.1.16
   Acetyl-CoA + Hexanoyl-CoA (n-C6:0CoA) <-> 3-Oxooctanoyl-CoA + Coenzyme A  (cytosol)
   Genes: ERR2221410.contigs.RAST.CDS.959

3. acetyl-CoA C-acyltransferase (octanoyl-CoA) (r) (ACACT4r), EC 2.3.1.16
   Acetyl-CoA + Octanoyl-CoA (n-C8:0CoA) <-> 3-Oxodecanoyl-CoA + Coenzyme A  (cytosol)
   Genes: ERR2221410.contigs.RAST.CDS.959

4. acetyl-CoA C-acyltransferase (decanoyl-CoA) (r) (ACACT5r), EC 2.3.1.16
   Acetyl-CoA + Decanoyl-CoA (n-C10:0CoA) <-> 3-Oxododecanoyl-CoA + Coenzyme A  (cytosol)
   Genes: ERR2221410.contigs.RAST.CDS.959

5. acetyl-CoA C-acyltransferase (dodecanoyl-CoA) (r) (ACACT6r), EC 2.3.1.16
   Acetyl-CoA + Dodecanoyl-CoA (n-C12:0CoA) <-> 3-Oxotetradecanoyl-CoA + Coenzyme A  (cytosol)
   Genes: ERR2221410.contigs.RAST.CDS.959

6. acetyl-CoA C-acyltransferase (tetradecanoyl-CoA) (r) (ACACT7r), EC 2.3.1.16
   Acetyl-CoA + Tetradecanoyl-CoA (n-C14:0CoA) <-> 3-oxopalmitoyl-CoA(4-) + Coenzyme A  (cytosol)
   Genes: ERR2221410.contigs.RAST.CDS.959

7. Acetyl Coenzyme A Acp Transacylase (ACOATA), EC 2.3.1.38
   acyl carrier protein + Acetyl-CoA <-> Acetyl-ACP + Coenzyme A  (cytosol)
   Genes: ERR2221410.contigs.RAST.CDS.2428 and ERR2221410.contigs.RAST.CDS.2433

8. Malonyl Coenzyme A-Acp Transacylase (MCOATA), EC 2.3.1.85
   acyl carrier protein + Malonyl-CoA <-> Coenzyme A + Malonyl-[acyl-carrier protein]  (cytosol)
   Genes: ERR2221410.contigs.RAST.CDS.2431

Genes: ERR2221410.contigs.RAST.CDS.959, ERR2221410.contigs.RAST.CDS.2428, ERR2221410.contigs.RAST.CDS.2433, ERR2221410.contigs.RAST.CDS.2431